Metabolite Repair in an organism or community that the file does not name
Subsystem of Bproducta.tcds.top4.gramPosN.cim8.manual (NoraBeier/cAAMsGEMs_of_SIHUMIx), a genome-scale metabolic model of an organism or community that the file does not name. It holds 6 reactions and 1 gene.
The model file names no subsystems; reactions are grouped by the subsystem or pathway that their identifiers have in BiGG, VMH, KEGG or MetaCyc, so a group may be only a fragment of its pathway.

1. NADH hydratase
   H2O + NADH => (R)-NADHX  (cytosol)
   Genes: none (spontaneous)

2. NADHX epimerase
   Adenosine 5'-(3-{5-[(2S)-5-carbamoyl-2-hydroxy-3,4-dihydropyridin-1-yl]-5-deoxy-?-D-ribofuranosyl} dihydrogen diphosphate) <=> (R)-NADHX  (cytosol)
   Genes: lcl_CP039126_1_prot_QMW78621_1_2776

3. NADHX dehydratase
   ADP + Adenosine 5'-(3-{5-[(2S)-5-carbamoyl-2-hydroxy-3,4-dihydropyridin-1-yl]-5-deoxy-?-D-ribofuranosyl} dihydrogen diphosphate) => AMP + H+ + NADH + Phosphate  (cytosol)
   Genes: lcl_CP039126_1_prot_QMW78621_1_2776

4. NADPH hydratase
   H2O + NADPH => (R)-NADPHX  (cytosol)
   Genes: none (spontaneous)

5. NADPHX epimerase
   (R)-NADPHX <=> (S)-NADPHX  (cytosol)
   Genes: lcl_CP039126_1_prot_QMW78621_1_2776

6. NADPHX dehydratase
   ADP + (S)-NADPHX => AMP + H+ + NADPH + Phosphate  (cytosol)
   Genes: lcl_CP039126_1_prot_QMW78621_1_2776